lane122s000606_bin.3.o (franciscozorrilla/soil_auxo): Carbohydrates and related molecules
Organism: an organism or community that the file does not name
8 reactions and 3 genes.
The model file names no subsystems; reactions are grouped by the subsystem or pathway that their identifiers have in BiGG, VMH, KEGG or MetaCyc, so a group may be only a fragment of its pathway.

1. Aldehyde dehydrogenase  propanal  NAD
   H2O + NAD+ + Propanal → 2 H+ + NADH + Propionate (n-C3:0)  (cytosol)
   Genes: k141_623928_flag_1_multi_1_0000_len_1692_2

2. Aldehyde dehydrogenase  aminoacetaldehyde  NAD
   Aminoacetaldehyde C2H5NO + H2O + NAD+ → Glycine + 2 H+ + NADH  (cytosol)
   Genes: k141_623928_flag_1_multi_1_0000_len_1692_2

3. Aldehyde dehydrogenase  hexanal  NAD, EC 1.2.1.3, 1.2.1.36, 1.2.1.48, 1.2.1.5
   H2O + Hexanal + NAD+ → 2 H+ + Hexanoate (n-C6:0) + NADH  (cytosol)
   Genes: k141_623928_flag_1_multi_1_0000_len_1692_2

4. Arabinose reductase, EC 1.1.1.2, 1.1.1.21
   L-Arabinose + H+ + NADPH ⇌ L Arabinitol + NADP+  (cytosol)
   Genes: k141_144618_flag_1_multi_3_0000_len_4572_5

5. Beta glucosidase  cellobiose, EC 3.2.1.21, 3.2.1.74
   Cellobiose + H2O → 2 D-Glucose  (extracellular space)
   Genes: k141_39845_flag_1_multi_2_0000_len_1537_1

6. Beta glucosidase  methyl alpha D glucoside, EC 3.2.1.21
   H2O + Alpha Methyl D glucoside → D-Glucose + Methanol  (extracellular space)
   Genes: k141_39845_flag_1_multi_2_0000_len_1537_1

7. Beta glucosidase, EC 3.2.1.21
   H2O + Beta Methylglucoside → D-Glucose + Methanol  (extracellular space)
   Genes: k141_39845_flag_1_multi_2_0000_len_1537_1

8. Methyl cis aconitase
   2-Methylcitrate ⇌ Methylisocitrate  (cytosol)

Genes: k141_623928_flag_1_multi_1_0000_len_1692_2, k141_144618_flag_1_multi_3_0000_len_4572_5, k141_39845_flag_1_multi_2_0000_len_1537_1